One subsystem of AGORA2 Escherichia coli 2875150, a genome-scale metabolic model of Escherichia coli 2875150, version 2.01: 1160 reactions (part 6 of 6).

reaction | equation | compartment | EC | gene rule | PMID
SCH 57871 Glucuronide diffusion extracellular to periplasm | SCH 57871 Glucuronide [extracellular space] ⇌ SCH 57871 Glucuronide [periplasm] | several | - | - | -
Glucuronate transport in via proton symport SCH 57871 Glucuronide, periplasmatic | H+ [periplasm] + SCH 57871 Glucuronide [periplasm] → H+ [cytosol] + SCH 57871 Glucuronide [cytosol] | several | - | - | -
beta-glucuronidase reaction product export SCH 57871, periplasmatic | SCH 57871 [cytosol] → SCH 57871 [periplasm] | several | - | - | -
SCH 57871 diffusion extracellular to periplasm | SCH 57871 [extracellular space] ⇌ SCH 57871 [periplasm] | several | - | - | -
selenite diffusion extracellular to periplasm | selenite [extracellular space] ⇌ selenite [periplasm] | several | - | - | -
selenate diffusion extracellular to periplasm | selenate [extracellular space] ⇌ selenate [periplasm] | several | - | - | -
D-serine diffusion extracellular to periplasm | D-serine [extracellular space] ⇌ D-serine [periplasm] | several | - | - | -
d_Serine transport via proton symport, periplasmatic | H+ [periplasm] + D-serine [periplasm] ⇌ H+ [cytosol] + D-serine [cytosol] | several | - | - | -
L-serine diffusion extracellular to periplasm | L-serine [extracellular space] ⇌ L-serine [periplasm] | several | - | - | -
Major Facilitator (Mfs) Tcdb:2.A.18.8.1, periplasmatic | H+ [periplasm] + L-serine [periplasm] → H+ [cytosol] + L-serine [cytosol] | several | - | - | -
Major Facilitator (Mfs) Tcdb:2.A.1.44.1, periplasmatic | L-serine [periplasm] ⇌ L-serine [cytosol] | several | - | - | -
Nw 1689 Acyl Glucuronide diffusion extracellular to periplasm | Nw 1689 Acyl Glucuronide [extracellular space] ⇌ Nw 1689 Acyl Glucuronide [periplasm] | several | - | - | -
Glucuronate transport in via proton symport Nw 1689 Acyl Glucuronide, periplasmatic | H+ [periplasm] + Nw 1689 Acyl Glucuronide [periplasm] → H+ [cytosol] + Nw 1689 Acyl Glucuronide [cytosol] | several | - | - | -
beta-glucuronidase reaction product export Nw 1689 (N-Dealkylated Safinamide), periplasmatic | Nw 1689 (N-Dealkylated Safinamide) [cytosol] → Nw 1689 (N-Dealkylated Safinamide) [periplasm] | several | - | - | -
Nw 1689 (N-Dealkylated Safinamide) diffusion extracellular to periplasm | Nw 1689 (N-Dealkylated Safinamide) [extracellular space] ⇌ Nw 1689 (N-Dealkylated Safinamide) [periplasm] | several | - | - | -
Sulfathiazole Glucuronide diffusion extracellular to periplasm | Sulfathiazole Glucuronide [extracellular space] ⇌ Sulfathiazole Glucuronide [periplasm] | several | - | - | -
Glucuronate transport in via proton symport Sulfathiazole Glucuronide, periplasmatic | H+ [periplasm] + Sulfathiazole Glucuronide [periplasm] → H+ [cytosol] + Sulfathiazole Glucuronide [cytosol] | several | - | - | -
beta-glucuronidase reaction product export Sulfathiazole, periplasmatic | Sulfathiazole [cytosol] → Sulfathiazole [periplasm] | several | - | - | -
Sulfathiazole diffusion extracellular to periplasm | Sulfathiazole [extracellular space] ⇌ Sulfathiazole [periplasm] | several | - | - | -
Siroheme diffusion extracellular to periplasm | Siroheme [extracellular space] ⇌ Siroheme [periplasm] | several | - | - | -
Siroheme transport via ABC system, periplasmatic | ATP [cytosol] + H2O [cytosol] + Siroheme [periplasm] → ADP [cytosol] + H+ [cytosol] + phosphate [cytosol] + Siroheme [cytosol] | several | - | - | -
simvastatin-acyl-glucuronide diffusion extracellular to periplasm | simvastatin-acyl-glucuronide [extracellular space] ⇌ simvastatin-acyl-glucuronide [periplasm] | several | - | - | -
Glucuronate transport in via proton symport simvastatin-acyl-glucuronide, periplasmatic | H+ [periplasm] + simvastatin-acyl-glucuronide [periplasm] → H+ [cytosol] + simvastatin-acyl-glucuronide [cytosol] | several | - | - | -
2-Sulfamoylacetylphenol Glucuronide diffusion extracellular to periplasm | 2-Sulfamoylacetylphenol Glucuronide [extracellular space] ⇌ 2-Sulfamoylacetylphenol Glucuronide [periplasm] | several | - | - | -
Glucuronate transport in via proton symport 2-Sulfamoylacetylphenol Glucuronide, periplasmatic | H+ [periplasm] + 2-Sulfamoylacetylphenol Glucuronide [periplasm] → H+ [cytosol] + 2-Sulfamoylacetylphenol Glucuronide [cytosol] | several | - | - | -
beta-glucuronidase reaction product export 2-Sulfamoylacetylphenol, periplasmatic | 2-Sulfamoylacetylphenol [cytosol] → 2-Sulfamoylacetylphenol [periplasm] | several | - | - | -
2-Sulfamoylacetylphenol diffusion extracellular to periplasm | 2-Sulfamoylacetylphenol [extracellular space] ⇌ 2-Sulfamoylacetylphenol [periplasm] | several | - | - | -
beta-glucuronidase reaction product export simvastatin dihydroxy acid form, periplasmatic | simvastatin dihydroxy acid form [cytosol] → simvastatin dihydroxy acid form [periplasm] | several | - | - | -
simvastatin dihydroxy acid form diffusion extracellular to periplasm | simvastatin dihydroxy acid form [extracellular space] ⇌ simvastatin dihydroxy acid form [periplasm] | several | - | - | -
SN38 glucuronide diffusion extracellular to periplasm | SN38 glucuronide [extracellular space] ⇌ SN38 glucuronide [periplasm] | several | - | - | -
Glucuronate transport in via proton symport SN38 glucuronide, periplasmatic | H+ [periplasm] + SN38 glucuronide [periplasm] → H+ [cytosol] + SN38 glucuronide [cytosol] | several | - | - | -
beta-glucuronidase reaction product export SN-38 (active metabolite of irinotecan), periplasmatic | SN-38 [cytosol] → SN-38 [periplasm] | several | - | - | -
SN-38 diffusion extracellular to periplasm | SN-38 [extracellular space] ⇌ SN-38 [periplasm] | several | - | - | -
sulfate diffusion extracellular to periplasm | sulfate [extracellular space] ⇌ sulfate [periplasm] | several | - | - | -
sulfate transport in via proton symport, periplasmatic | H+ [periplasm] + sulfate [periplasm] ⇌ H+ [cytosol] + sulfate [cytosol] | several | - | - | -
sulfate transport via ABC system, periplasmatic | ATP [cytosol] + H2O [cytosol] + sulfate [periplasm] → ADP [cytosol] + H+ [cytosol] + phosphate [cytosol] + sulfate [cytosol] | several | 3.6.3.25 | - | -
Spermidine diffusion extracellular to periplasm | Spermidine [extracellular space] ⇌ Spermidine [periplasm] | several | - | - | -
spermidine transport via ABC system, periplasmatic | ATP [cytosol] + H2O [cytosol] + Spermidine [periplasm] → ADP [cytosol] + H+ [cytosol] + phosphate [cytosol] + Spermidine [cytosol] | several | 3.6.3.31 | - | -
Sulfinpyrazone Glucuronide diffusion extracellular to periplasm | Sulfinpyrazone Glucuronide [extracellular space] ⇌ Sulfinpyrazone Glucuronide [periplasm] | several | - | - | -
Glucuronate transport in via proton symport Sulfinpyrazone Glucuronide, periplasmatic | H+ [periplasm] + Sulfinpyrazone Glucuronide [periplasm] → H+ [cytosol] + Sulfinpyrazone Glucuronide [cytosol] | several | - | - | -
Sulfinpyrazone Sulfone Glucuronide diffusion extracellular to periplasm | Sulfinpyrazone Sulfone Glucuronide [extracellular space] ⇌ Sulfinpyrazone Sulfone Glucuronide [periplasm] | several | - | - | -
Glucuronate transport in via proton symport Sulfinpyrazone Sulfone Glucuronide, periplasmatic | H+ [periplasm] + Sulfinpyrazone Sulfone Glucuronide [periplasm] → H+ [cytosol] + Sulfinpyrazone Sulfone Glucuronide [cytosol] | several | - | - | -
beta-glucuronidase reaction product export Sulfinpyrazone Sulfone, periplasmatic | Sulfinpyrazone Sulfone [cytosol] → Sulfinpyrazone Sulfone [periplasm] | several | - | - | -
Sulfinpyrazone Sulfone diffusion extracellular to periplasm | Sulfinpyrazone Sulfone [extracellular space] ⇌ Sulfinpyrazone Sulfone [periplasm] | several | - | - | -
beta-glucuronidase reaction product export Sulfinpyrazone, periplasmatic | Sulfinpyrazone [cytosol] → Sulfinpyrazone [periplasm] | several | - | - | -
Sulfinpyrazone diffusion extracellular to periplasm | Sulfinpyrazone [extracellular space] ⇌ Sulfinpyrazone [periplasm] | several | - | - | -
Sitagliptin M3 (Ether Glucuronide Conjugate Of A Hydroxylated Derivative) diffusion extracellular to periplasm | Sitagliptin M3 (Ether Glucuronide Conjugate Of A Hydroxylated Derivative) [extracellular space] ⇌ Sitagliptin M3 (Ether Glucuronide Conjugate Of A Hydroxylated Derivative) [periplasm] | several | - | - | -
Glucuronate transport in via proton symport Sitagliptin M3 (Ether Glucuronide Conjugate Of A Hydroxylated Derivative), periplasm... <Preview truncated at 128 characters> | H+ [periplasm] + Sitagliptin M3 (Ether Glucuronide Conjugate Of A Hydroxylated Derivative) [periplasm] → H+ [cytosol] + Sitagliptin M3 (Ether Glucuronide Conjugate Of A Hydroxylated Derivative) [cytosol] | several | - | - | -
Sitagliptin M4 (N-Carbomyl Glucuronide Conjugate) diffusion extracellular to periplasm | Sitagliptin M4 (N-Carbomyl Glucuronide Conjugate) [extracellular space] ⇌ Sitagliptin M4 (N-Carbomyl Glucuronide Conjugate) [periplasm] | several | - | - | -
Glucuronate transport in via proton symport Sitagliptin M4 (N-Carbomyl Glucuronide Conjugate), periplasmatic | H+ [periplasm] + Sitagliptin M4 (N-Carbomyl Glucuronide Conjugate) [periplasm] → H+ [cytosol] + Sitagliptin M4 (N-Carbomyl Glucuronide Conjugate) [cytosol] | several | - | - | -
beta-glucuronidase reaction product export Sitagliptin, periplasmatic | Sitagliptin [cytosol] → Sitagliptin [periplasm] | several | - | - | -
Sitagliptin diffusion extracellular to periplasm | Sitagliptin [extracellular space] ⇌ Sitagliptin [periplasm] | several | - | - | -
Stachyose diffusion extracellular to periplasm | Stachyose [extracellular space] ⇌ Stachyose [periplasm] | several | - | - | -
stachyose transport via ABC system (import), periplasmatic | ATP [cytosol] + H2O [cytosol] + Stachyose [periplasm] → ADP [cytosol] + H+ [cytosol] + phosphate [cytosol] + Stachyose [cytosol] | several | - | - | -
Sucrose diffusion extracellular to periplasm | Sucrose [extracellular space] ⇌ Sucrose [periplasm] | several | - | - | -
sucrose transport via PEP:Pyr PTS, periplasmatic | Phosphoenolpyruvate [cytosol] + Sucrose [periplasm] → Pyruvate [cytosol] + Sucrose 6-phosphate [cytosol] | several | - | - | -
sulfoacetate diffusion extracellular to periplasm | sulfoacetate [extracellular space] ⇌ sulfoacetate [periplasm] | several | - | - | -
sulfoacetate transport via ABC system, periplasmatic | ATP [cytosol] + H2O [cytosol] + sulfoacetate [periplasm] → ADP [cytosol] + H+ [cytosol] + phosphate [cytosol] + sulfoacetate [cytosol] | several | - | - | -
S-4-Hydroxywarfarin Glucuronate diffusion extracellular to periplasm | S-4-Hydroxywarfarin Glucuronate [extracellular space] ⇌ S-4-Hydroxywarfarin Glucuronate [periplasm] | several | - | - | -
Glucuronate transport in via proton symport S-4-Hydroxywarfarin Glucuronate, periplasmatic | S-4-Hydroxywarfarin Glucuronate [periplasm] + H+ [periplasm] → S-4-Hydroxywarfarin Glucuronate [cytosol] + H+ [cytosol] | several | - | - | -
beta-glucuronidase reaction product export S-4-Hydroxywarfarin, periplasmatic | S-4-Hydroxywarfarin [cytosol] → S-4-Hydroxywarfarin [periplasm] | several | - | - | -
S-4-Hydroxywarfarin diffusion extracellular to periplasm | S-4-Hydroxywarfarin [extracellular space] ⇌ S-4-Hydroxywarfarin [periplasm] | several | - | - | -
S-6-Hydroxywarfarin Glucuronate diffusion extracellular to periplasm | S-6-Hydroxywarfarin Glucuronate [extracellular space] ⇌ S-6-Hydroxywarfarin Glucuronate [periplasm] | several | - | - | -
Glucuronate transport in via proton symport S-6-Hydroxywarfarin Glucuronate, periplasmatic | S-6-Hydroxywarfarin Glucuronate [periplasm] + H+ [periplasm] → S-6-Hydroxywarfarin Glucuronate [cytosol] + H+ [cytosol] | several | - | - | -
beta-glucuronidase reaction product export S-6-Hydroxywarfarin, periplasmatic | S-6-Hydroxywarfarin [cytosol] → S-6-Hydroxywarfarin [periplasm] | several | - | - | -
S-6-Hydroxywarfarin diffusion extracellular to periplasm | S-6-Hydroxywarfarin [extracellular space] ⇌ S-6-Hydroxywarfarin [periplasm] | several | - | - | -
D-Tagaturonate diffusion extracellular to periplasm | D-Tagaturonate [extracellular space] ⇌ D-Tagaturonate [periplasm] | several | - | - | -
D-Tagaturonate transport via ABC system, periplasmatic | ATP [cytosol] + H2O [cytosol] + D-Tagaturonate [periplasm] → ADP [cytosol] + H+ [cytosol] + phosphate [cytosol] + D-Tagaturonate [cytosol] | several | - | - | -
N-(2-Methyl-3-Chlorophenyl)-Anthranilic Acid diffusion extracellular to periplasm | N-(2-Methyl-3-Chlorophenyl)-Anthranilic Acid [extracellular space] ⇌ N-(2-Methyl-3-Chlorophenyl)-Anthranilic Acid [periplasm] | several | - | - | -
Glucuronate transport in via proton symport N-(2-Methyl-3-Chlorophenyl)-Anthranilic Acid, periplasmatic | H+ [periplasm] + N-(2-Methyl-3-Chlorophenyl)-Anthranilic Acid [periplasm] → H+ [cytosol] + N-(2-Methyl-3-Chlorophenyl)-Anthranilic Acid [cytosol] | several | - | - | -
Taurine diffusion extracellular to periplasm | Taurine [extracellular space] ⇌ Taurine [periplasm] | several | - | - | -
taurine transport via ABC system, periplasmatic | ATP [cytosol] + H2O [cytosol] + Taurine [periplasm] → ADP [cytosol] + H+ [cytosol] + phosphate [cytosol] + Taurine [cytosol] | several | 3.6.3.36 | - | -
Taurocholate diffusion extracellular to periplasm | taurocholate [extracellular space] ⇌ taurocholate [periplasm] | several | - | - | -
taurochenodeoxycholate diffusion extracellular to periplasm | taurochenodeoxycholate [extracellular space] ⇌ taurochenodeoxycholate [periplasm] | several | - | - | -
Taurodeoxycholic acid diffusion extracellular to periplasm | Taurodeoxycholic acid [extracellular space] ⇌ Taurodeoxycholic acid [periplasm] | several | - | - | -
Troglitazone Glucuronide diffusion extracellular to periplasm | Troglitazone Glucuronide [extracellular space] ⇌ Troglitazone Glucuronide [periplasm] | several | - | - | -
Glucuronate transport in via proton symport Troglitazone Glucuronide, periplasmatic | H+ [periplasm] + Troglitazone Glucuronide [periplasm] → H+ [cytosol] + Troglitazone Glucuronide [cytosol] | several | - | - | -
beta-glucuronidase reaction product export Troglitazone, periplasmatic | Troglitazone [cytosol] → Troglitazone [periplasm] | several | - | - | -
Troglitazone diffusion extracellular to periplasm | Troglitazone [extracellular space] ⇌ Troglitazone [periplasm] | several | - | - | -
Tetrahydrofolate secretion, periplasmatic | 5,6,7,8-Tetrahydrofolate [cytosol] → 5,6,7,8-Tetrahydrofolate [periplasm] | several | - | - | -
5,6,7,8-Tetrahydrofolate diffusion extracellular to periplasm | 5,6,7,8-Tetrahydrofolate [extracellular space] ⇌ 5,6,7,8-Tetrahydrofolate [periplasm] | several | - | - | -
Thiamin diffusion extracellular to periplasm | Thiamin [extracellular space] ⇌ Thiamin [periplasm] | several | - | - | -
thiamine transport via ABC system, periplasmatic | ATP [cytosol] + H2O [cytosol] + Thiamin [periplasm] → ADP [cytosol] + H+ [cytosol] + phosphate [cytosol] + Thiamin [cytosol] | several | - | - | -
Thiamine export via diffusion, periplasmatic | Thiamin [cytosol] → Thiamin [periplasm] | several | - | - | -
L-threonine diffusion extracellular to periplasm | L-threonine [extracellular space] ⇌ L-threonine [periplasm] | several | - | - | -
L-threonine reversible transport via proton symport, periplasmatic | H+ [periplasm] + L-threonine [periplasm] ⇌ H+ [cytosol] + L-threonine [cytosol] | several | - | - | -
beta-glucuronidase reaction product export thiomethyl-sulphoxide-conjugate-acetaminophen, periplasmatic | thiomethyl-sulphoxide-conjugate-acetaminophen [cytosol] → thiomethyl-sulphoxide-conjugate-acetaminophen [periplasm] | several | - | - | -
thiomethyl-sulphoxide-conjugate-acetaminophen diffusion extracellular to periplasm | thiomethyl-sulphoxide-conjugate-acetaminophen [extracellular space] ⇌ thiomethyl-sulphoxide-conjugate-acetaminophen [periplasm] | several | - | - | -
Thymidine diffusion extracellular to periplasm | Thymidine [extracellular space] ⇌ Thymidine [periplasm] | several | - | - | -
Thymidine Transport in via Proton Symport Reversible, periplasmatic | H+ [periplasm] + Thymidine [periplasm] ⇌ H+ [cytosol] + Thymidine [cytosol] | several | - | - | -
Thymidine Transport in via Sodium Symport, periplasmatic | Sodium [periplasm] + Thymidine [periplasm] → Sodium [cytosol] + Thymidine [cytosol] | several | - | - | -
beta-glucuronidase reaction product export Tolfenamic Acid 1A, periplasmatic | Tolfenamic Acid 1A [cytosol] → Tolfenamic Acid 1A [periplasm] | several | - | - | -
Tolfenamic Acid 1A diffusion extracellular to periplasm | Tolfenamic Acid 1A [extracellular space] ⇌ Tolfenamic Acid 1A [periplasm] | several | - | - | -
beta-glucuronidase reaction product export Tolfenamic Acid 1B, periplasmatic | Tolfenamic Acid 1B [cytosol] → Tolfenamic Acid 1B [periplasm] | several | - | - | -
Tolfenamic Acid 1B diffusion extracellular to periplasm | Tolfenamic Acid 1B [extracellular space] ⇌ Tolfenamic Acid 1B [periplasm] | several | - | - | -
beta-glucuronidase reaction product export Tolfenamic Acid 1X, periplasmatic | Tolfenamic Acid 1X [cytosol] → Tolfenamic Acid 1X [periplasm] | several | - | - | -
Tolfenamic Acid 1X diffusion extracellular to periplasm | Tolfenamic Acid 1X [extracellular space] ⇌ Tolfenamic Acid 1X [periplasm] | several | - | - | -
beta-glucuronidase reaction product export Tolfenamic Acid 2A, periplasmatic | Tolfenamic Acid 2A [cytosol] → Tolfenamic Acid 2A [periplasm] | several | - | - | -
Tolfenamic Acid 2A diffusion extracellular to periplasm | Tolfenamic Acid 2A [extracellular space] ⇌ Tolfenamic Acid 2A [periplasm] | several | - | - | -
beta-glucuronidase reaction product export Tolfenamic Acid 2, periplasmatic | Tolfenamic Acid 2 [cytosol] → Tolfenamic Acid 2 [periplasm] | several | - | - | -
Tolfenamic Acid 2 diffusion extracellular to periplasm | Tolfenamic Acid 2 [extracellular space] ⇌ Tolfenamic Acid 2 [periplasm] | several | - | - | -
beta-glucuronidase reaction product export Tolfenamic Acid 3, periplasmatic | Tolfenamic Acid 3 [cytosol] → Tolfenamic Acid 3 [periplasm] | several | - | - | -
Tolfenamic Acid 3 diffusion extracellular to periplasm | Tolfenamic Acid 3 [extracellular space] ⇌ Tolfenamic Acid 3 [periplasm] | several | - | - | -
beta-glucuronidase reaction product export Tolfenamic Acid 4, periplasmatic | Tolfenamic Acid 4 [cytosol] → Tolfenamic Acid 4 [periplasm] | several | - | - | -
Tolfenamic Acid 4 diffusion extracellular to periplasm | Tolfenamic Acid 4 [extracellular space] ⇌ Tolfenamic Acid 4 [periplasm] | several | - | - | -
N-(2-Hydroxymethyl-3-Chlorophenyl)-Anthranilic Acid  diffusion extracellular to periplasm | N-(2-Hydroxymethyl-3-Chlorophenyl)-Anthranilic Acid [extracellular space] ⇌ N-(2-Hydroxymethyl-3-Chlorophenyl)-Anthranilic Acid [periplasm] | several | - | - | -
Glucuronate transport in via proton symport N-(2-Hydroxymethyl-3-Chlorophenyl)-Anthranilic Acid, periplasmatic | H+ [periplasm] + N-(2-Hydroxymethyl-3-Chlorophenyl)-Anthranilic Acid [periplasm] → H+ [cytosol] + N-(2-Hydroxymethyl-3-Chlorophenyl)-Anthranilic Acid [cytosol] | several | - | - | -
N-(2-Hydroxymethyl-3-Chloro-4-Hydroxyphenyl)-Anthranilic Acid  diffusion extracellular to periplasm | N-(2-Hydroxymethyl-3-Chloro-4-Hydroxyphenyl)-Anthranilic Acid [extracellular space] ⇌ N-(2-Hydroxymethyl-3-Chloro-4-Hydroxyphenyl)-Anthranilic Acid [periplasm] | several | - | - | -
Glucuronate transport in via proton symport N-(2-Hydroxymethyl-3-Chloro-4-Hydroxyphenyl)-Anthranilic Acid, periplasmatic | H+ [periplasm] + N-(2-Hydroxymethyl-3-Chloro-4-Hydroxyphenyl)-Anthranilic Acid [periplasm] → H+ [cytosol] + N-(2-Hydroxymethyl-3-Chloro-4-Hydroxyphenyl)-Anthranilic Acid [cytosol] | several | - | - | -
N-(2-Formyl-3-Chlorophenyl) Anthranilic Acid  diffusion extracellular to periplasm | N-(2-Formyl-3-Chlorophenyl) Anthranilic Acid [extracellular space] ⇌ N-(2-Formyl-3-Chlorophenyl) Anthranilic Acid [periplasm] | several | - | - | -
Glucuronate transport in via proton symport N-(2-Formyl-3-Chlorophenyl) Anthranilic Acid, periplasmatic | H+ [periplasm] + N-(2-Formyl-3-Chlorophenyl) Anthranilic Acid [periplasm] → H+ [cytosol] + N-(2-Formyl-3-Chlorophenyl) Anthranilic Acid [cytosol] | several | - | - | -
Tolfenamic Acid M4A diffusion extracellular to periplasm | Tolfenamic Acid M4A [extracellular space] ⇌ Tolfenamic Acid M4A [periplasm] | several | - | - | -
Glucuronate transport in via proton symport Tolfenamic Acid M4A, periplasmatic | H+ [periplasm] + Tolfenamic Acid M4A [periplasm] → H+ [cytosol] + Tolfenamic Acid M4A [cytosol] | several | - | - | -
N-(2-Methyl-3- Chloro-4-Hydroxyphenyl)-Anthranilic Acid  diffusion extracellular to periplasm | N-(2-Methyl-3- Chloro-4-Hydroxyphenyl)-Anthranilic Acid [extracellular space] ⇌ N-(2-Methyl-3- Chloro-4-Hydroxyphenyl)-Anthranilic Acid [periplasm] | several | - | - | -
Glucuronate transport in via proton symport N-(2-Methyl-3- Chloro-4-Hydroxyphenyl)-Anthranilic Acid, periplasmatic | H+ [periplasm] + N-(2-Methyl-3- Chloro-4-Hydroxyphenyl)-Anthranilic Acid [periplasm] → H+ [cytosol] + N-(2-Methyl-3- Chloro-4-Hydroxyphenyl)-Anthranilic Acid [cytosol] | several | - | - | -
Tolfenamic Acid M5A diffusion extracellular to periplasm | Tolfenamic Acid M5A [extracellular space] ⇌ Tolfenamic Acid M5A [periplasm] | several | - | - | -
Glucuronate transport in via proton symport Tolfenamic Acid M5A, periplasmatic | H+ [periplasm] + Tolfenamic Acid M5A [periplasm] → H+ [cytosol] + Tolfenamic Acid M5A [cytosol] | several | - | - | -
Tolfenamic Acid M5B diffusion extracellular to periplasm | Tolfenamic Acid M5B [extracellular space] ⇌ Tolfenamic Acid M5B [periplasm] | several | - | - | -
Glucuronate transport in via proton symport Tolfenamic Acid M5B, periplasmatic | H+ [periplasm] + Tolfenamic Acid M5B [periplasm] → H+ [cytosol] + Tolfenamic Acid M5B [cytosol] | several | - | - | -
N-(2-Methyl-3-Chloro-5-Hydroxyphenyl)-Anthranilic Acid  diffusion extracellular to periplasm | N-(2-Methyl-3-Chloro-5-Hydroxyphenyl)-Anthranilic Acid [extracellular space] ⇌ N-(2-Methyl-3-Chloro-5-Hydroxyphenyl)-Anthranilic Acid [periplasm] | several | - | - | -
Glucuronate transport in via proton symport N-(2-Methyl-3-Chloro-5-Hydroxyphenyl)-Anthranilic Acid, periplasmatic | H+ [periplasm] + N-(2-Methyl-3-Chloro-5-Hydroxyphenyl)-Anthranilic Acid [periplasm] → H+ [cytosol] + N-(2-Methyl-3-Chloro-5-Hydroxyphenyl)-Anthranilic Acid [cytosol] | several | - | - | -
beta-glucuronidase reaction product export N-(2-Methyl-3-Chloro-5-Hydroxyphenyl)-Anthranilic Acid, periplasmatic | N-(2-Methyl-3-Chloro-5-Hydroxyphenyl)-Anthranilic Acid [cytosol] → N-(2-Methyl-3-Chloro-5-Hydroxyphenyl)-Anthranilic Acid [periplasm] | several | - | - | -
N-(2-Carboxy-3-Chlorophenyl)-Anthranilic Acid  diffusion extracellular to periplasm | N-(2-Carboxy-3-Chlorophenyl)-Anthranilic Acid [extracellular space] ⇌ N-(2-Carboxy-3-Chlorophenyl)-Anthranilic Acid [periplasm] | several | - | - | -
Glucuronate transport in via proton symport N-(2-Carboxy-3-Chlorophenyl)-Anthranilic Acid, periplasmatic | H+ [periplasm] + N-(2-Carboxy-3-Chlorophenyl)-Anthranilic Acid [periplasm] → H+ [cytosol] + N-(2-Carboxy-3-Chlorophenyl)-Anthranilic Acid [cytosol] | several | - | - | -
N-(2-Methyl-3-Chloro-4-Metoxyphenyl)-Anthranilic Acid  diffusion extracellular to periplasm | N-(2-Methyl-3-Chloro-4-Metoxyphenyl)-Anthranilic Acid [extracellular space] ⇌ N-(2-Methyl-3-Chloro-4-Metoxyphenyl)-Anthranilic Acid [periplasm] | several | - | - | -
Glucuronate transport in via proton symport N-(2-Methyl-3-Chloro-4-Metoxyphenyl)-Anthranilic Acid, periplasmatic | H+ [periplasm] + N-(2-Methyl-3-Chloro-4-Metoxyphenyl)-Anthranilic Acid [periplasm] → H+ [cytosol] + N-(2-Methyl-3-Chloro-4-Metoxyphenyl)-Anthranilic Acid [cytosol] | several | - | - | -
beta-glucuronidase reaction product export Tolfenamic Acid, periplasmatic | Tolfenamic Acid [cytosol] → Tolfenamic Acid [periplasm] | several | - | - | -
Tolfenamic Acid diffusion extracellular to periplasm | Tolfenamic Acid [extracellular space] ⇌ Tolfenamic Acid [periplasm] | several | - | - | -
Telmisartan Glucuronide diffusion extracellular to periplasm | Telmisartan Glucuronide [extracellular space] ⇌ Telmisartan Glucuronide [periplasm] | several | - | - | -
Glucuronate transport in via proton symport Telmisartan Glucuronide, periplasmatic | H+ [periplasm] + Telmisartan Glucuronide [periplasm] → H+ [cytosol] + Telmisartan Glucuronide [cytosol] | several | - | - | -
beta-glucuronidase reaction product export Telmisartan, periplasmatic | Telmisartan [cytosol] → Telmisartan [periplasm] | several | - | - | -
Telmisartan diffusion extracellular to periplasm | Telmisartan [extracellular space] ⇌ Telmisartan [periplasm] | several | - | - | -
beta-glucuronidase reaction product export thiomethyl-conjugate-acetaminophen, periplasmatic | thiomethyl-conjugate-acetaminophen [cytosol] → thiomethyl-conjugate-acetaminophen [periplasm] | several | - | - | -
thiomethyl-conjugate-acetaminophen diffusion extracellular to periplasm | thiomethyl-conjugate-acetaminophen [extracellular space] ⇌ thiomethyl-conjugate-acetaminophen [periplasm] | several | - | - | -
Trimethylamine N-oxide diffusion extracellular to periplasm | Trimethylamine N-oxide [extracellular space] ⇌ Trimethylamine N-oxide [periplasm] | several | - | - | -
trimethylamine diffusion extracellular to periplasm | trimethylamine [extracellular space] ⇌ trimethylamine [periplasm] | several | - | - | -
Tolcapone N-Acetyl Amino Glucuronide diffusion extracellular to periplasm | Tolcapone N-Acetyl Amino Glucuronide [extracellular space] ⇌ Tolcapone N-Acetyl Amino Glucuronide [periplasm] | several | - | - | -
Glucuronate transport in via proton symport Tolcapone N-Acetyl Amino Glucuronide, periplasmatic | H+ [periplasm] + Tolcapone N-Acetyl Amino Glucuronide [periplasm] → H+ [cytosol] + Tolcapone N-Acetyl Amino Glucuronide [cytosol] | several | - | - | -
beta-glucuronidase reaction product export Tolcapone N-Acetyl Amino Metabolite, periplasmatic | Tolcapone N-Acetyl Amino Metabolite [cytosol] → Tolcapone N-Acetyl Amino Metabolite [periplasm] | several | - | - | -
Tolcapone N-Acetyl Amino Metabolite diffusion extracellular to periplasm | Tolcapone N-Acetyl Amino Metabolite [extracellular space] ⇌ Tolcapone N-Acetyl Amino Metabolite [periplasm] | several | - | - | -
Tolcapone Amine Glucuronide diffusion extracellular to periplasm | Tolcapone Amine Glucuronide [extracellular space] ⇌ Tolcapone Amine Glucuronide [periplasm] | several | - | - | -
Glucuronate transport in via proton symport Tolcapone Amine Glucuronide, periplasmatic | H+ [periplasm] + Tolcapone Amine Glucuronide [periplasm] → H+ [cytosol] + Tolcapone Amine Glucuronide [cytosol] | several | - | - | -
beta-glucuronidase reaction product export Tolcapone Amine Derivative, periplasmatic | Tolcapone Amine Derivative [cytosol] → Tolcapone Amine Derivative [periplasm] | several | - | - | -
Tolcapone Amine Derivative diffusion extracellular to periplasm | Tolcapone Amine Derivative [extracellular space] ⇌ Tolcapone Amine Derivative [periplasm] | several | - | - | -
Tolcapone 3-Beta-D-Glucuronide diffusion extracellular to periplasm | Tolcapone 3-Beta-D-Glucuronide [extracellular space] ⇌ Tolcapone 3-Beta-D-Glucuronide [periplasm] | several | - | - | -
Glucuronate transport in via proton symport Tolcapone 3-Beta-D-Glucuronide, periplasmatic | H+ [periplasm] + Tolcapone 3-Beta-D-Glucuronide [periplasm] → H+ [cytosol] + Tolcapone 3-Beta-D-Glucuronide [cytosol] | several | - | - | -
beta-glucuronidase reaction product export Tolcapone?Ñ?è, periplasmatic | Tolcapone [cytosol] → Tolcapone [periplasm] | several | - | - | -
Tolcapone?Ñ?è diffusion extracellular to periplasm | Tolcapone [extracellular space] ⇌ Tolcapone [periplasm] | several | - | - | -
beta-glucuronidase reaction product export Tempol Hydroxylamine, periplasmatic | Tempol Hydroxylamine [cytosol] → Tempol Hydroxylamine [periplasm] | several | - | - | -
Tempol Hydroxylamine diffusion extracellular to periplasm | Tempol Hydroxylamine [extracellular space] ⇌ Tempol Hydroxylamine [periplasm] | several | - | - | -
Tempol 1-O-Glucuronide And 4-O-Glucoside diffusion extracellular to periplasm | Tempol 1-O-Glucuronide And 4-O-Glucoside [extracellular space] ⇌ Tempol 1-O-Glucuronide And 4-O-Glucoside [periplasm] | several | - | - | -
Glucuronate transport in via proton symport Tempol 1-O-Glucuronide And 4-O-Glucoside, periplasmatic | H+ [periplasm] + Tempol 1-O-Glucuronide And 4-O-Glucoside [periplasm] → H+ [cytosol] + Tempol 1-O-Glucuronide And 4-O-Glucoside [cytosol] | several | - | - | -
Tempol 4-O-Glucuronide diffusion extracellular to periplasm | Tempol 4-O-Glucuronide [extracellular space] ⇌ Tempol 4-O-Glucuronide [periplasm] | several | - | - | -
Glucuronate transport in via proton symport Tempol 4-O-Glucuronide, periplasmatic | H+ [periplasm] + Tempol 4-O-Glucuronide [periplasm] → H+ [cytosol] + Tempol 4-O-Glucuronide [cytosol] | several | - | - | -
beta-glucuronidase reaction product export Tempol 4-O-Glucoside, periplasmatic | Tempol 4-O-Glucoside [cytosol] → Tempol 4-O-Glucoside [periplasm] | several | - | - | -
Tempol 4-O-Glucoside diffusion extracellular to periplasm | Tempol 4-O-Glucoside [extracellular space] ⇌ Tempol 4-O-Glucoside [periplasm] | several | - | - | -
Trehalose diffusion extracellular to periplasm | Trehalose [extracellular space] ⇌ Trehalose [periplasm] | several | - | - | -
trehalose transport via PEP:Pyr PTS, periplasmatic | Phosphoenolpyruvate [cytosol] + Trehalose [periplasm] → Pyruvate [cytosol] + alpha,alpha-Trehalose 6-phosphate [cytosol] | several | 2.7.1.69 | - | -
L-tryptophan diffusion extracellular to periplasm | L-tryptophan [extracellular space] ⇌ L-tryptophan [periplasm] | several | - | - | -
L-tryptophan reversible transport via proton symport, periplasmatic | H+ [periplasm] + L-tryptophan [periplasm] ⇌ H+ [cytosol] + L-tryptophan [cytosol] | several | - | - | -
thiomethyl-sulphoxide-acetaminophen-glucuronide diffusion extracellular to periplasm | thiomethyl-sulphoxide-acetaminophen-glucuronide [extracellular space] ⇌ thiomethyl-sulphoxide-acetaminophen-glucuronide [periplasm] | several | - | - | -
Glucuronate transport in via proton symport thiomethyl-sulphoxide-acetaminophen-glucuronide, periplasmatic | H+ [periplasm] + thiomethyl-sulphoxide-acetaminophen-glucuronide [periplasm] → H+ [cytosol] + thiomethyl-sulphoxide-acetaminophen-glucuronide [cytosol] | several | - | - | -
thiosulfate(2-) diffusion extracellular to periplasm | thiosulfate(2-) [extracellular space] ⇌ thiosulfate(2-) [periplasm] | several | - | - | -
thiosulfate transport via ABC system, periplasmatic | ATP [cytosol] + H2O [cytosol] + thiosulfate(2-) [periplasm] → ADP [cytosol] + H+ [cytosol] + phosphate [cytosol] + thiosulfate(2-) [cytosol] | several | 3.6.3.25 | - | -
tetradecanoate (n-C14:0) diffusion extracellular to periplasm | tetradecanoate (n-C14:0) [extracellular space] ⇌ tetradecanoate (n-C14:0) [periplasm] | several | - | - | -
Tetradecanoate transport via proton symport, periplasmatic | H+ [periplasm] + tetradecanoate (n-C14:0) [periplasm] → H+ [cytosol] + tetradecanoate (n-C14:0) [cytosol] | several | - | - | -
L-tyrosine diffusion extracellular to periplasm | L-tyrosine [extracellular space] ⇌ L-tyrosine [periplasm] | several | - | - | -
L-tyrosine reversible transport via proton symport, periplasmatic | H+ [periplasm] + L-tyrosine [periplasm] ⇌ H+ [cytosol] + L-tyrosine [cytosol] | several | - | - | -
uracil diffusion extracellular to periplasm | uracil [extracellular space] ⇌ uracil [periplasm] | several | - | - | -
uracil transport in via proton symport, periplasmatic | H+ [periplasm] + uracil [periplasm] → H+ [cytosol] + uracil [cytosol] | several | - | - | -
Uridine diffusion extracellular to periplasm | Uridine [extracellular space] ⇌ Uridine [periplasm] | several | - | - | -
Uridine Transport in via Proton Symport Reversible, periplasmatic | H+ [periplasm] + Uridine [periplasm] ⇌ H+ [cytosol] + Uridine [cytosol] | several | - | - | -
Uridine Transport in via Sodium Symport, periplasmatic | Sodium [periplasm] + Uridine [periplasm] → Sodium [cytosol] + Uridine [cytosol] | several | - | - | -
L-valine diffusion extracellular to periplasm | L-valine [extracellular space] ⇌ L-valine [periplasm] | several | - | - | -
L-valine transport via ABC system, periplasmatic | ATP [cytosol] + H2O [cytosol] + L-valine [periplasm] → ADP [cytosol] + H+ [cytosol] + phosphate [cytosol] + L-valine [cytosol] | several | - | - | -
L-valine reversible transport via proton symport, periplasmatic | H+ [periplasm] + L-valine [periplasm] ⇌ H+ [cytosol] + L-valine [cytosol] | several | - | - | -
L-Valine Transport in via Sodium Symport, periplasmatic | Sodium [periplasm] + L-valine [periplasm] → Sodium [cytosol] + L-valine [cytosol] | several | - | - | -
Xanthine diffusion extracellular to periplasm | Xanthine [extracellular space] ⇌ Xanthine [periplasm] | several | - | - | -
xanthine transport in via proton symport, periplasmatic | H+ [periplasm] + Xanthine [periplasm] → H+ [cytosol] + Xanthine [cytosol] | several | - | - | -
aldehydo-D-xylose diffusion extracellular to periplasm | aldehydo-D-xylose [extracellular space] ⇌ aldehydo-D-xylose [periplasm] | several | - | - | -
D-xylose transport via ABC system, periplasmatic | ATP [cytosol] + H2O [cytosol] + aldehydo-D-xylose [periplasm] → ADP [cytosol] + H+ [cytosol] + phosphate [cytosol] + aldehydo-D-xylose [cytosol] | several | - | - | -
D-Xylose Reversible Transport, periplasmatic | aldehydo-D-xylose [periplasm] ⇌ aldehydo-D-xylose [cytosol] | several | - | - | -
Zinc diffusion extracellular to periplasm | Zinc [extracellular space] ⇌ Zinc [periplasm] | several | - | - | -
zinc transport via ABC system, periplasmatic | ATP [cytosol] + H2O [cytosol] + Zinc [periplasm] → ADP [cytosol] + H+ [cytosol] + phosphate [cytosol] + Zinc [cytosol] | several | 3.6.3.5 | - | -

Subsystem: Transport, periplasmatic